One subsystem of EMBL GEMs Paenibacillus antibioticophila GD11, a genome-scale metabolic model of Paenibacillus antibioticophila GD11: 4 reactions and 4 genes.
The model file names no subsystems; reactions are grouped by the subsystem or pathway that their identifiers have in BiGG, VMH, KEGG or MetaCyc, so a group may be only a fragment of its pathway.

1. DCMP deaminase, EC 3.5.4.12
   DCMP + H+ + H2O <-> DUMP + Ammonium  (cytosol)
   Genes: WP_044480028.1

2. Pyrimidine-nucleoside phosphorylase (cytosine), EC 2.4.2.2
   Cytosine + Alpha-D-Ribose 1-phosphate -> Cytidine + Phosphate  (cytosol)
   Genes: WP_044479086.1

3. ITP:cytidine 5'-phosphotransferase, EC 2.7.1.48
   Cytidine + ITP -> CMP + H+ + IDP  (cytosol)
   Genes: WP_044480505.1 or WP_049894820.1

4. Uridine kinase (ITP:Uridine), EC 2.7.1.48
   ITP + Uridine -> H+ + IDP + UMP  (cytosol)
   Genes: WP_044480505.1 or WP_049894820.1

Subsystem: Pyrimidine metabolism